heme b biosynthesis I (aerobic) in an organism or community that the file does not name
Subsystem of SGB_006 (petemeng/metagenomics-best-practices), a genome-scale metabolic model of an organism or community that the file does not name. It holds 8 reactions and 3 genes.

reaction | equation | compartment | EC | gene rule | PMID
rxn02288_c0: Uroporphyrinogen-III carboxy-lyase | 4 H+ + UroporphyrinogenIII -> 4 CO2 + CoproporphyrinogenIII | cytosol | 4.1.1.37 | SGB_006__k141_34136_1 | -
rxn02303_c0: Coproporphyrinogen:oxygen oxidoreductase(decarboxylating) | 2 H+ + O2 + CoproporphyrinogenIII -> 2 H2O + 2 CO2 + ProtoporphyrinogenIX | cytosol | 1.3.3.3 | SGB_006__k141_14768_6 | -
rxn02304_c0: Protoporphyrinogen-IX:oxygen oxidoreductase | 3 O2 + 2 ProtoporphyrinogenIX -> 6 H2O + 2 Protoporphyrin | cytosol | 1.3.3.4 | - | -
rxn00224_c0: protoheme ferro-lyase (protoporphyrin-forming) | Fe2+ + Protoporphyrin <-> 2 H+ + Heme | cytosol | 4.98.1.1 | SGB_006__k141_28838_11 | -
rxn09179_c0: protoporphyrinogen oxidase (aerobic) | 1.5 O2 + ProtoporphyrinogenIX -> 3 H2O + Protoporphyrin | cytosol | 1.3.3.4 | - | -
rxn09180_c0: protoporphyrinogen oxidase (anaerobic) | 3 Fumarate + ProtoporphyrinogenIX -> Protoporphyrin + 3 Succinate | cytosol | 1.3.3.4 | - | -
rxn12220_c0: coproporphyrinogen oxidase | 2 H+ + 2 O2 + CoproporphyrinogenIII -> 2 CO2 + 2 H2O2 + ProtoporphyrinogenIX | cytosol | 1.3.3.3 | SGB_006__k141_14768_6 | -
rxn03384_c0: Uroporphyrinogen I carboxy-lyase | 4 H+ + UroporphyrinogenI -> 4 CO2 + CoproporphyrinogenI | cytosol | 4.1.1.37 | SGB_006__k141_34136_1 | -